Glyoxylate metabolism;Pyruvate metabolism in an organism or community that the file does not name
Subsystem of BOFsensitivity_PA (jdtibochab/sensitivityAnalysis), a genome-scale metabolic model of an organism or community that the file does not name. It holds 3 reactions.

- Acetyl-CoA + Glyoxylate + H2O => CoA + H+ + L-Malate in the chloroplast. malate synthase, chloroplast (EC 2.3.3.9), no gene assigned. KEGG R00472.
- Acetyl-CoA + Glyoxylate + H2O => CoA + H+ + L-Malate in the mitochondrion. malate synthase, mitochondrial (EC 2.3.3.9), no gene assigned. KEGG R00472.
- Acetyl-CoA + Glyoxylate + H2O => CoA + H+ + L-Malate in the peroxisome. malate synthase, glyoxysomal (EC 2.3.3.9), no gene assigned. KEGG R00472.